# Fatty acid metabolism - Geoglobus acetivorans
KEGG pathway gac01212
Organism: Geoglobus acetivorans (Prokaryotes > Archaea > Methanobacteriota > Geoglobus)
The steps and any description are KEGG's general ones. This genome's genes are matched to them by orthology.
Class: Pathway map

Reactions:
  3-Oxohexanoyl-CoA <=> Butanoyl-CoA + Acetyl-CoA. Acetyl-CoA + Butanoyl-CoA <=> CoA + 3-Oxohexanoyl-CoA (R01177, EC 2.3.1.9). Catalysed by acetyl-CoA C-acetyltransferase: GACE_0093, GACE_0723, GACE_0766, GACE_0794, GACE_1175, GACE_1692.
  Acetoacetyl-CoA <=> Acetyl-CoA. 2 Acetyl-CoA <=> CoA + Acetoacetyl-CoA (R00238, EC 2.3.1.9). Catalysed by acetyl-CoA C-acetyltransferase: GACE_0093, GACE_0723, GACE_0766, GACE_0794, GACE_1175, GACE_1692.
  Hexadecanoic acid => Palmitoyl-CoA. ATP + Hexadecanoic acid + CoA <=> AMP + Palmitoyl-CoA + Diphosphate (R01280, EC 6.2.1.3). Catalysed by long-chain-fatty-acid---CoA ligase: GACE_0380, GACE_0568, GACE_0785, GACE_1501.

Modules complete in this genome:
  beta-Oxidation, acyl-CoA synthesis (M00086)
